A KEGG organism pathway
Organism: Helicobacter pylori F16 (Prokaryotes > Bacteria > Campylobacterota > Helicobacter)
Derived from the reference map by orthology, which does not show that the pathway is active here.

Reaction sequence 1:
(1) Acetyl-CoA <=> Acetyl phosphate. Acetyl-CoA + Orthophosphate <=> CoA + Acetyl phosphate (R00230, EC 2.3.1.8). Catalysed by phosphate acetyltransferase: pta (HPF16_0886).
(2) Acetyl phosphate <=> Acetate. ATP + Acetate <=> ADP + Acetyl phosphate (R00315, EC 2.7.2.1). Catalysed by acetate kinase: ackA (HPF16_0885).

Further reactions:
* Taurine => 5-L-Glutamyl-taurine. (5-L-Glutamyl)-peptide + Taurine <=> Peptide + 5-L-Glutamyl-taurine (R01687, EC 2.3.2.2). Catalysed by gamma-glutamyltranspeptidase / glutathione hydrolase: ggt (HPF16_1060).
* L-Alanine <=> Pyruvate. L-Alanine + NAD+ + H2O <=> Pyruvate + Ammonia + NADH + H+ (R00396, EC 1.4.1.1). Catalysed by alanine dehydrogenase: ald (HPF16_1435).

The pathway described above: Taurine and hypotaurine metabolism - Helicobacter pylori F16
KEGG pathway hef00430
Class: Metabolism > Metabolism of other amino acids

Modules complete in this genome:
* Phosphate acetyltransferase-acetate kinase pathway, acetyl-CoA => acetate (M00579)
